Cardiolipin Biosynthesis CL(i-12:0/i-22:0/a-25:0/i-22:0) (SMP0054400, PW055308)

Organism: Homo sapiens
Category: Disease

Description:
Cardiolipin (CL) is an important component of the inner mitochondrial membrane where it constitutes about 20% of the total lipid composition. It is essential for the optimal function of numerous enzymes that are involved in mitochondrial energy metabolism. (Wikipedia) Cardiolipin biosynthesis occurs mainly in the mitochondria, but there also exists an alternative synthesis route for CDP-diacylglycerol that takes place in the endoplasmic reticulum. This second route may supplement this pathway. All membrane-localized enzymes are coloured dark green in the image. First, dihydroxyacetone phosphate (or glycerone phosphate) from glycolysis is used by the cytosolic enzyme glycerol-3-phosphate dehydrogenase [NAD(+)] to synthesize sn-glycerol 3-phosphate. Second, the mitochondrial outer membrane enzyme glycerol-3-phosphate acyltransferase esterifies an acyl-group to the sn-1 position of sn-glycerol 3-phosphate to form 1-acyl-sn-glycerol 3-phosphate (lysophosphatidic acid or LPA). Third, the enzyme 1-acyl-sn-glycerol-3-phosphate acyltransferase converts LPA into phosphatidic acid (PA or 1,2-diacyl-sn-glycerol 3-phosphate) by esterifying an acyl-group to the sn-2 position of the glycerol backbone. PA is then transferred to the inner mitochondrial membrane to continue cardiolipin synthesis. Fourth, magnesium-dependent phosphatidate cytidylyltransferase catalyzes the conversion of PA into CDP-diacylglycerol. Fifth, CDP-diacylglycerol--glycerol-3-phosphate 3-phosphatidyltransferase synthesizes phosphatidylglycerophosphate (PGP). Sixth, phosphatidylglycerophosphatase and protein-tyrosine phosphatase dephosphorylates PGP to form phosphatidylglycerol (PG). Last, cardiolipin synthase catalyzes the synthesis of cardiolipin by transferring a phosphatidyl group from a second CDP-diacylglycerol to PG. It requires a divalent metal cation cofactor. Newly synthesized cardiolipins undergo remodeling, a process carried out by the enzyme tafazzin. A mutated tafazzin gene disrupts this post-synthetic remodeling and causes Barth syndrome (BTHS), an X-linked human disease (PMID: 16973164). BTHS patients seem to lack acyl specificity and consequently, many potential cardiolipin species can exist (PMID: 16226238).

Reactions:
1. NADH + Dihydroxyacetone phosphate + Hydrogen Ion => NAD + Glycerol 3-phosphate; catalyst: Glycerol-3-phosphate dehydrogenase [NAD(+)], cytoplasmic (GPD1)
2. Isododecanoyl-CoA + Glycerol 3-phosphate => Coenzyme A + LPA(i-12:0/0:0); catalyst: Glycerol-3-phosphate acyltransferase 1, mitochondrial (GPAM)
3. LPA(i-12:0/0:0) + Isodocosanoyl-CoA => Coenzyme A + PA(i-12:0/i-22:0); catalyst: 1-acyl-sn-glycerol-3-phosphate acyltransferase epsilon (AGPAT5)
4. PA(i-12:0/i-22:0) + Cytidine triphosphate => CDP-DG(i-12:0/i-22:0) + Pyrophosphate; catalyst: Phosphatidate cytidylyltransferase 2 (CDS2); EC 2.7.7.41
5. CDP-DG(i-12:0/i-22:0) + Glycerol 3-phosphate => Cytidine monophosphate + PGP(i-12:0/i-22:0); catalyst: CDP-diacylglycerol--glycerol-3-phosphate 3-phosphatidyltransferase, mitochondrial (PGS1); EC 2.7.8.5
6. Water + PGP(i-12:0/i-22:0) => PG(i-12:0/i-22:0) + Phosphate; catalyst: Phosphatidylglycerophosphatase and protein-tyrosine phosphatase 1 (PTPMT1)
7. PG(i-12:0/i-22:0) + CDP-DG(a-25:0/i-22:0) => Cytidine monophosphate + CL(i-12:0/i-22:0/a-25:0/i-22:0); catalyst: Cardiolipin synthase (CRLS1)

Linked pathways:
Glycolysis via Dihydroxyacetone phosphate

Proteins:
Phosphatidate cytidylyltransferase 2 (CDS2, O95674); Cardiolipin synthase (CRLS1, Q9UJA2); CDP-diacylglycerol--glycerol-3-phosphate 3-phosphatidyltransferase, mitochondrial (PGS1, Q32NB8); Glycerol-3-phosphate acyltransferase 1, mitochondrial (GPAM, Q9HCL2); Glycerol-3-phosphate dehydrogenase [NAD(+)], cytoplasmic (GPD1, P21695); Phosphatidylglycerophosphatase and protein-tyrosine phosphatase 1 (PTPMT1, Q8WUK0); 1-acyl-sn-glycerol-3-phosphate acyltransferase epsilon (AGPAT5, Q9NUQ2)

Metabolites:
CDP-DG(a-25:0/i-22:0); CDP-DG(i-12:0/i-22:0); CL(i-12:0/i-22:0/a-25:0/i-22:0); Coenzyme A; Cytidine monophosphate; Cytidine triphosphate; Dihydroxyacetone phosphate; Glycerol 3-phosphate; Hydrogen Ion; Isodocosanoyl-CoA; Isododecanoyl-CoA; LPA(i-12:0/0:0); NAD; NADH; PA(i-12:0/i-22:0); PG(i-12:0/i-22:0); PGP(i-12:0/i-22:0); Phosphate; Pyrophosphate; Water

References:
PMID 16678169, PMID 21173190, PMID 22409430, PMID 18238778, PMID 16460752, PMID 24549054, PMID 7772607, PMID 14702039, PMID 17974005